Polycyclic aromatic hydrocarbon degradation in Bacteroides fragilis (strain 638R)
Subsystem of Path2Models BMID000000141545, a genome-scale metabolic model of Bacteroides fragilis (strain 638R). It holds 1 reaction.
The model assigns no subsystems; reactions are grouped by the KEGG pathway of their KEGG reaction, so a group may be only a fragment of its pathway. Arrows are two-way because the pipeline did not curate directions.

1. Protocatechuate:oxygen 3,4-oxidoreductase (decyclizing) (MNXR4119_i), EC 1.13.11.3
   2 H(+) + 3-carboxy-cis,cis-muconate(3-) ⇌ 3,4-dihydroxybenzoate + dioxygen  (intracellular)